The Consensus Genome-Scale Metabolic Model of Yeast (hongzhonglu/digital_cell_course): N-glycan biosynthesis
Organism: Saccharomyces cerevisiae S288C
13 reactions and 22 genes.

1. alpha 1,2-mannosyltransferase, EC 2.4.1.-
   beta-D-mannosyldiacetylchitobiosyldiphosphodolichol + GDP-alpha-D-mannose + H+ => alpha-D-mannosyl-beta-D-mannosyldiacetylchitobiosyldiphosphodolichol + GDP  (Golgi)
   Genes: KTR4 [YBR199W] or KTR3 [YBR205W] or KRE2 [YDR483W] or YUR1 [YJL139C] or KTR2 [YKR061W] or KTR5 [YNL029C] or KTR1 [YOR099W] or KTR6 [YPL053C]
   Evidence: PMID 14752117, 21623372, 8631921, 9020857
   KEGG R05002; MetaNetX MNXR109280
   Note: model.S(604,171) curated (PR #222)

2. dolichol kinase, EC 2.7.1.108
   CTP + dolichol + H+ => CDP + dolichyl phosphate  (cytoplasm)
   Genes: SEC59 [YMR013C]
   KEGG R01018; MetaNetX MNXR106791
   Note: model.S(601,317) curated (PR #222)

3. dolichyl-phosphate D-mannosyltransferase, EC 2.4.1.83
   dolichyl phosphate [cytoplasm] + GDP-alpha-D-mannose [cytoplasm] => dolichyl D-mannosyl phosphate [endoplasmic reticulum] + GDP [cytoplasm] + H+ [cytoplasm]
   Genes: DPM1 [YPR183W]
   KEGG R01009; MetaNetX MNXR106788
   Note: model.S(601,318) curated (PR #222)

4. dolichyl-phosphate-mannose--protein mannosyltransferase, EC 2.4.1.109
   dolichyl D-mannosyl phosphate => dolichyl phosphate + mannan  (endoplasmic reticulum)
   Genes: (PMT2 [YAL023C] and PMT1 [YDL095W]) or PMT5 [YDL093W] or PMT4 [YJR143C] or PMT3 [YOR321W]
   MetaNetX MNXR136057
   Note: model.S(602,319) curated (PR #222)

5. dolichyl beta-D-glucosyl phosphate:D-Glc-alpha-(1->3)-D-Glc-alpha-(1->3)-D-Man-alpha-(1->2)-D-Man-alpha-(1->2)-D-Man-alpha-(1->3)-[D-Man-alpha-(1->2)-D-Man-alpha-(1->3)-[D-Man-alpha-(1->2)-D-Man-alpha-(1->6)]-D-Man-alpha-(1->6)]-D-Man-beta-(1->4)-D-GlcNAc-beta-(1->4)-D-GlcNAc-diphosphodolichol alpha-1,2-glucosyltransferase, EC 2.4.1.256
   H+ + Dolichyl beta-D-glucosyl phosphate + G10599 <=> dolichyl phosphate + G00008  (endoplasmic reticulum)
   Genes: DIE2 [YGR227W]
   KEGG R06264; MetaNetX MNXR110098
   Note: added after new annotation (PR #142) | model.S(602,3618) curated (PR #222)

6. dolichyl beta-D-glucosyl phosphate:D-Man-alpha-(1->2)-D-Man-alpha-(1->2)-D-Man-alpha-(1->3)-[D-Man-alpha-(1->2)-D-Man-alpha-(1->3)-[D-Man-alpha-(1->2)-D-Man-alpha-(1->6)]-D-Man-alpha-(1->6)]-D-Man-beta-(1->4)-D-GlcNAc-beta-(1->4)-D-GlcNAc-diphosphodolichol alpha-1,3-glucosyltransferase, EC 2.4.1.267
   H+ + Dolichyl beta-D-glucosyl phosphate + G00007 <=> dolichyl phosphate + G10598  (endoplasmic reticulum)
   Genes: ALG6 [YOR002W]
   KEGG R06262; MetaNetX MNXR110096
   Note: added after new annotation (PR #142) | model.S(602,3681) curated (PR #222)

7. dolichyl beta-D-glucosyl phosphate:D-Glc-alpha-(1->3)-D-Man-alpha-(1->2)-D-Man-alpha-(1->2)-D-Man-alpha-(1->3)-[D-Man-alpha-(1->2)-D-Man-alpha-(1->3)-[D-Man-alpha-(1->2)-D-Man-alpha-(1->6)]-D-Man-alpha-(1->6)]-D-Man-beta-(1->4)-D-GlcNAc-beta-(1->4)-D-GlcNAc-diphosphodolichol alpha-1,3-glucosyltransferase, EC 2.4.1.265
   H+ + Dolichyl beta-D-glucosyl phosphate + G10598 <=> dolichyl phosphate + G10599  (endoplasmic reticulum)
   Genes: ALG8 [YOR067C]
   KEGG R06263; MetaNetX MNXR110097
   Note: added after new annotation (PR #142) | model.S(602,3682) curated (PR #222)

8. UDPglucose:dolichyl-phosphate beta-D-glucosyltransferase, EC 2.4.1.117
   dolichyl phosphate + UDP-D-glucose <=> 2 H+ + UDP + Dolichyl beta-D-glucosyl phosphate  (endoplasmic reticulum)
   Genes: ALG5 [YPL227C]
   KEGG R01005; MetaNetX MNXR143462
   Note: added after new annotation (PR #142) | MetaNetX ID curated (PR #220) | model.S(602,3689) curated (PR #222)

9. Glucosidase 2 subunit alpha (EC 3.2.1.84) (Alpha-glucosidase II subunit alpha) (Glucosidase II subunit alpha) (Reversal of TOR2 lethality protein 2)
   H2O + G00171 <=> D-glucose + G00010  (endoplasmic reticulum)
   Genes: ROT2 [YBR229C]
   KEGG R05980; MetaNetX MNXR109971
   Note: added after new annotation (PR #142)

10. Glucosidase 2 subunit alpha (EC 3.2.1.84) (Alpha-glucosidase II subunit alpha) (Glucosidase II subunit alpha) (Reversal of TOR2 lethality protein 2)
   H2O + G00010 <=> D-glucose + G00011  (endoplasmic reticulum)
   Genes: ROT2 [YBR229C]
   KEGG R05981; MetaNetX MNXR109972
   Note: added after new annotation (PR #142)

11. Initiation-specific alpha-1,6-mannosyltransferase (EC 2.4.1.232) (Outer chain elongation protein 1)
   GDP-alpha-D-mannose + G10694 <=> H+ + GDP + G01813  (endoplasmic reticulum)
   Genes: OCH1 [YGL038C]
   KEGG R08599; MetaNetX MNXR112120
   Note: added after new annotation (PR #142)

12. GDP-mannose:glycolipid 1,2-alpha-D-mannosyltransferase, EC 2.4.1.131
   2 GDP-alpha-D-mannose + G00005 <=> 2 H+ + 2 GDP + G10526  (endoplasmic reticulum)
   Genes: ALG11 [YNL048W]
   KEGG R06127; MetaNetX MNXR110030
   Note: added after new annotation (PR #142)

13. GDP-mannose:glycolipid 1,2-alpha-D-mannosyltransferase, EC 2.4.1.131
   2 GDP-alpha-D-mannose + G10526 <=> 2 H+ + 2 GDP + G00006  (endoplasmic reticulum)
   Genes: ALG11 [YNL048W]
   KEGG R06128; MetaNetX MNXR110031
   Note: added after new annotation (PR #142)